phaeogem Ectocarpus sp2 MALE: vitamin E biosynthesis (tocopherols)
Organism: Ectocarpus
5 reactions and 9 genes.

- 3-(4-hydroxyphenyl)pyruvate + dioxygen -> CO2 + homogentisate in the cytosol. 4-Hydroxyphenylpyruvate:oxygen oxidoreductase, encoded by (Ecto_sp2_M_contig15282_3502_1 and Ecto_sp2_M_contig9505_16419_1) or (Ecto_sp2_M_contig9382_16301_1) or (Ecto_sp2_M_contig17402_4493_1) or (Ecto_sp2_M_contig9505_16419_1) or (Ecto_sp2_M_contig336_8811_1) or (Ecto_sp2_M_contig15282_3502_1).
- phytyl diphosphate + homogentisate + H+ -> 2-methyl-6-phytyl-1,4-benzoquinol + CO2 + diphosphate in the cytosol. rxn07331, encoded by (Ecto_sp2_M_contig9980_16831_1) or (Ecto_sp2_M_contig11865_1407_1) or (Ecto_sp2_M_contig11865_1407_1 and Ecto_sp2_M_contig9980_16831_1).
- S-adenosyl-L-methionine + 2-methyl-6-phytyl-1,4-benzoquinol -> H+ + 2,3-dimethyl-6-phytyl-1,4-benzoquinol + S-adenosyl-L-homocysteine in the cytosol. rxn07332, encoded by (Ecto_sp2_M_contig633_13177_1) or (Ecto_sp2_M_contig3350_8794_1).
- S-adenosyl-L-methionine + δ-tocopherol -> S-adenosyl-L-homocysteine + β-tocopherol + H+ in the cytosol. rxn07335, encoded by (Ecto_sp2_M_contig3350_8794_1) or (Ecto_sp2_M_contig633_13177_1).
- S-adenosyl-L-methionine + γ-tocopherol -> S-adenosyl-L-homocysteine + α-tocopherol + H+ in the cytosol. S-adenosyl-L-methionine:gamma-tocopherol 5-O-methyltransferase, encoded by (Ecto_sp2_M_contig633_13177_1) or (Ecto_sp2_M_contig3350_8794_1).

Genes: Ecto_sp2_M_contig15282_3502_1, Ecto_sp2_M_contig9505_16419_1, Ecto_sp2_M_contig9382_16301_1, Ecto_sp2_M_contig17402_4493_1, Ecto_sp2_M_contig336_8811_1, Ecto_sp2_M_contig9980_16831_1, Ecto_sp2_M_contig11865_1407_1, Ecto_sp2_M_contig633_13177_1, Ecto_sp2_M_contig3350_8794_1